One subsystem of AGORA2 Porphyromonas gingivalis ATCC 33277, a genome-scale metabolic model of Porphyromonas gingivalis ATCC 33277, version 2.01: 3 reactions and 1 gene.
Reactions are grouped by the subsystem they have in other AGORA2 strains.

reaction | equation | compartment | EC | gene rule | PMID
3-Hydroxy-OPC4-CoA :NAD+ Oxidoreductase | 3-Hydroxy-OPC4-CoA + NAD+ <-> 3-Oxo-OPC4-CoA + H+ + NADH | cytoplasm | - | CF001_RS16095 | -
3-Hydroxy-OPC6-CoA:NAD+ Oxidoreductase | 3-Hydroxy-OPC6-CoA + NAD+ <-> 3-Oxo-OPC6-CoA + H+ + NADH | cytoplasm | - | CF001_RS16095 | -
3-Hydroxy-OPC8-CoA:NAD+ Oxidoreductase | 3-Hydroxy-OPC8-CoA + NAD+ <-> 3-Oxo-OPC8-CoA + H+ + NADH | cytoplasm | - | CF001_RS16095 | -

Subsystem: Fatty acid biosynthesis